AGORA2 Salmonella enterica subsp enterica serovar Enteritidis str 543463 42 20: Pyrimidine synthesis
Organism: Salmonella enterica subsp enterica serovar Enteritidis str 543463 42 20
23 reactions and 17 genes.

1. Carbamoyl-Phosphate Synthase (Glutamine-Hydrolysing), EC 6.3.5.5
   2 ATP + L-glutamine + H2O + Bicarbonate → 2 ADP + Carbamoyl phosphate + L-glutamate + 2 H+ + phosphate  (cytosol)
   Genes: 984233.3.4427_4.peg or 984233.3.4428_1.peg

2. aspartate carbamoyltransferase, EC 2.1.3.2
   L-aspartate + Carbamoyl phosphate → N-Carbamoyl-L-aspartate + H+ + phosphate  (cytosol)
   Genes: 984233.3.1152_5.peg

3. Dihydroorotase, EC 3.5.2.3
   (S)-dihydroorotate + H2O ⇌ N-Carbamoyl-L-aspartate + H+  (cytosol)
   Genes: 984233.3.4133_6.peg

4. CTP Synthase (Glutamine), EC 6.3.4.2
   ATP + L-glutamine + H2O + UTP → ADP + CTP + L-glutamate + 2 H+ + phosphate  (cytosol)
   Genes: 984233.3.3810_19.peg

5. dihydoorotic acid dehydrogenase (quinone8), EC 1.3.5.2
   (S)-dihydroorotate + Ubiquinone-8 → Orotate + Ubiquinol-8  (cytosol)
   Genes: 984233.3.687_12.peg

6. Orotidine-5-phosphate pyrophosphate phosphoribosyltransferase, EC 2.4.2.10
   Orotate + 5-Phospho-alpha-D-ribose 1-diphosphate → Orotidine 5-phosphate + Diphosphate  (cytosol)
   Genes: 984233.3.2157_13.peg

7. Orotidine-5-Phosphate Decarboxylase, EC 4.1.1.23
   H+ + Orotidine 5-phosphate → CO2 + UMP  (cytosol)
   Genes: 984233.3.73_14.peg

8. dihydroorotic acid (menaquinone-8), EC 1.3.5.2
   (S)-dihydroorotate + Menaquinone 8 → Menaquinol 8 + Orotate  (cytosol)
   Genes: 984233.3.687_12.peg

9. Uridine Kinase (ATP:Uridine), EC 2.7.1.213, 2.7.1.48
   ATP + Uridine → ADP + H+ + UMP  (cytosol)
   Genes: SEEE4220_RS39565

10. cytidine kinase (dCTP:Cytidine), EC 2.7.1.48
   Cytidine + dCTP → CMP + dCDP + H+  (cytosol)
   Genes: SEEE4220_RS39565

11. cytidine kinase (dUTP:Cytidine), EC 2.7.1.48
   Cytidine + dUTP → CMP + dUDP + H+  (cytosol)
   Genes: SEEE4220_RS39565

12. cytidine kinase (dATP:Cytidine), EC 2.7.1.48
   Cytidine + dATP → CMP + dADP + H+  (cytosol)
   Genes: SEEE4220_RS39565

13. cytidine kinase (dGTP:Cytidine), EC 2.7.1.48
   Cytidine + dGTP → CMP + dGDP + H+  (cytosol)
   Genes: SEEE4220_RS39565

14. cytidine kinase (dTTP:Cytidine), EC 2.7.1.48
   Cytidine + dTTP → CMP + dTDP + H+  (cytosol)
   Genes: SEEE4220_RS39565

15. uridine kinase (GTP:Uridine), EC 2.7.1.48
   GTP + Uridine → GDP + H+ + UMP  (cytosol)
   Genes: SEEE4220_RS39565

16. uridine kinase (ITP:Uridine), EC 2.7.1.48
   ITP(3-) + Uridine → H+ + IDP(3-) + UMP  (cytosol)
   Genes: SEEE4220_RS39565

17. uridine kinase (UTP:Uridine), EC 2.7.1.48
   Uridine + UTP → H+ + UDP + UMP  (cytosol)
   Genes: SEEE4220_RS39565

18. uridine kinase (dCTP:Uridine), EC 2.7.1.48
   dCTP + Uridine → dCDP + H+ + UMP  (cytosol)
   Genes: SEEE4220_RS39565

19. uridine kinase (dUTP:Uridine), EC 2.7.1.48
   dUTP + Uridine → dUDP + H+ + UMP  (cytosol)
   Genes: SEEE4220_RS39565

20. uridine kinase (dATP:Uridine), EC 2.7.1.48
   dATP + Uridine → dADP + H+ + UMP  (cytosol)
   Genes: SEEE4220_RS39565

21. uridine kinase (dGTP:Uridine), EC 2.7.1.48
   dGTP + Uridine → dGDP + H+ + UMP  (cytosol)
   Genes: SEEE4220_RS39565

22. uridine kinase (dTTP:Uridine), EC 2.7.1.48
   dTTP + Uridine → dTDP + H+ + UMP  (cytosol)
   Genes: SEEE4220_RS39565

23. yUMP synthetase, EC 4.2.1.70
   alpha-D-Ribose 5-phosphate + uracil ⇌ H2O + Pseudouridine 5-phosphate  (cytosol)
   Genes: (SEEE4220_RS45465 and SEEE4220_RS45025) or (SEEE4220_RS45925 and SEEE4220_RS39105 and SEEE4220_RS42725 and SEEE4220_RS43135 and SEEE4220_RS44270 and SEEE4220_RS35675)